One subsystem of The Consensus Genome-Scale Metabolic Model of Yeast (hongzhonglu/digital_cell_course), a genome-scale metabolic model of Saccharomyces cerevisiae S288C: 4 reactions and 2 genes.

reaction | equation | compartment | EC | gene rule | PMID
H+ transport, mitochondrion-mitochondrial membrane | H+ [mitochondrion] <=> H+ [mitochondrial membrane] | several | - | - | -
glycerol 3-phosphate transport, mitochondrion-mitochondrial membrane | glycerol 3-phosphate [mitochondrion] <=> glycerol 3-phosphate [mitochondrial membrane] | several | - | - | -
phosphate transport, mitochondrion-mitochondrial membrane | phosphate [mitochondrion] <=> phosphate [mitochondrial membrane] | several | - | PIC2 or MIR1 | -
diphosphate transport, mitochondrion-mitochondrial membrane | diphosphate [mitochondrion] <=> diphosphate [mitochondrial membrane] | several | - | - | -

Subsystem: Transport [m, mm]